Thiamine Metabolism in Homo sapiens
Subsystem of H. sapiens Recon 1 (pascalaldo/bigg_models_data), a genome-scale metabolic model of Homo sapiens. It holds 6 reactions and 2 genes.

1. thiamin pyrophosphatase, mitochondrial (TDPm), EC 3.6.1.15
   H2O + Thiamine diphosphate → H+ + Phosphate + Thiamin monophosphate  (mitochondria)
   Evidence: PMID 9755848

2. thiamin pyrophosphatase (TDP), EC 3.6.1.15
   H2O + Thiamine diphosphate → H+ + Phosphate + Thiamin monophosphate  (cytosol)
   Evidence: PMID 8522961, 2171493

3. thiamin phosphatase (THMP), EC 3.1.3.2
   H2O + Thiamin monophosphate → Phosphate + Thiamin  (cytosol)
   Evidence: PMID 8522961, 11997266

4. thiamine diphosphokinase (TMDPK), EC 2.7.6.2
   ATP + Thiamin → AMP + H+ + Thiamine diphosphate  (cytosol)
   Genes: TPK1
   Evidence: PMID 8522961, 11342117

5. thiamine-diphosphate kinase (TMDPPK), EC 2.7.4.15
   ATP + Thiamine diphosphate → ADP + Thiamin triphosphate  (cytosol)
   Evidence: PMID 8522961

6. thiamine-triphosphatase (THMTP), EC 3.6.1.28
   H2O + Thiamin triphosphate → H+ + Phosphate + Thiamine diphosphate  (cytosol)
   Genes: THTPA
   Evidence: PMID 8522961, 15109578